Nucleotide excision repair - Actinoalloteichus sp. AHMU CJ021
KEGG pathway acta03420
Organism: Actinoalloteichus sp. AHMU CJ021 (Prokaryotes > Bacteria > Actinomycetota > Actinoalloteichus)
Derived from the reference map by orthology, which does not show that the pathway is active here.
Only part of this genome's gene assignments is listed here.
Class: Genetic Information Processing > Replication and repair

Nucleotide excision repair (NER) is a mechanism to recognize and repair bulky DNA damage caused by compounds, environmental carcinogens, and exposure to UV-light. In humans hereditary defects in the NER pathway are linked to at least three diseases: xeroderma pigmentosum (XP), Cockayne syndrome (CS), and trichothiodystrophy (TTD). The repair of damaged DNA involves at least 30 polypeptides within two different sub-pathways of NER known as transcription-coupled repair (TCR-NER) and global genome repair (GGR-NER). TCR refers to the expedited repair of lesions located in the actively transcribed strand of genes by RNA polymerase II (RNAP II). In GGR-NER the first step of damage recognition involves XPC-hHR23B complex together with XPE complex (in prokaryotes, uvrAB complex). The following steps of GGR-NER and TCR-NER are similar.

Genes:
  C1701_07210: ATP-dependent DNA helicase UvrD2 [K03657; EC 5.6.2.4]
  C1701_04145: excinuclease ABC subunit UvrA [K03701]
  C1701_20530: excinuclease ABC subunit UvrC [K03703]
  mfd (C1701_08075): transcription-repair coupling factor (superfamily II helicase) [K03723; EC 5.6.2.4]
